One subsystem of Path2Models BMID000000140693, a genome-scale metabolic model of Roseiflexus sp. (strain RS-1): 1 reaction and 1 gene.
The model assigns no subsystems; reactions are grouped by the KEGG pathway of their KEGG reaction, so a group may be only a fragment of its pathway. Arrows are two-way because the pipeline did not curate directions.

1. 3-beta-hydroxysteroid dehydrogenase, EC 1.1.1.-, 1.1.1.145
   H(+) + NADH(2-) + campest-4-en-3-one <-> campest-4-en-3beta-ol + NAD(+)  (intracellular)
   Genes: MetaCyc_GH5Z_222_MONOMER

Subsystem: Brassinosteroid biosynthesis